benzoyl-CoA biosynthesis in an organism or community that the file does not name
Subsystem of filtered-Reactions.tbl (DriesClose/Validation-PaRMMoSaHN), a genome-scale metabolic model of an organism or community that the file does not name. It holds 19 reactions and 2 genes.

reaction | equation | compartment | EC | gene rule | PMID
Succinyl-CoA:acetyl-CoA C-acyltransferase | CoA + 3-Oxoadipyl-CoA -> Acetyl-CoA + Succinyl-CoA | cytosol | 2.3.1.9, 2.3.1.16 | MAHDIM_08525 or MAHDIM_10125 | -
acetyl-CoA:propanoyl-CoA 2-C-acetyltransferase | Acetyl-CoA + Propionyl-CoA <-> CoA + 2-Methylacetoacetyl-CoA | cytosol | 2.3.1.9, 2.3.1.16 | MAHDIM_08525 or MAHDIM_10125 | -
butanoyl-CoA:acetyl-CoA C-butanoyltransferase | Acetyl-CoA + Butyryl-CoA <-> CoA + 3-Oxohexanoyl-CoA | cytosol | 2.3.1.9, 2.3.1.16 | MAHDIM_08525 or MAHDIM_10125 | -
Octanoyl-CoA:acetyl-CoA C-acyltransferase | Acetyl-CoA + Octanoyl-CoA <-> CoA + 3-Oxodecanoyl-CoA | cytosol | 2.3.1.9, 2.3.1.16 | MAHDIM_08525 or MAHDIM_10125 | -
myristoyl-CoA:acetylCoA C-myristoyltransferase | Acetyl-CoA + Myristoyl-CoA <-> CoA + 3-Oxopalmitoyl-CoA | cytosol | 2.3.1.9, 2.3.1.16 | MAHDIM_08525 or MAHDIM_10125 | -
Decanoyl-CoA:acetyl-CoA C-acyltransferase | Acetyl-CoA + Decanoyl-CoA <-> CoA + 3-Oxododecanoyl-CoA | cytosol | 2.3.1.9, 2.3.1.16 | MAHDIM_08525 or MAHDIM_10125 | -
Hexanoyl-CoA:acetyl-CoA C-acyltransferase | Acetyl-CoA + Hexanoyl-CoA <-> CoA + 3-Oxooctanoyl-CoA | cytosol | 2.3.1.9, 2.3.1.16 | MAHDIM_08525 or MAHDIM_10125 | -
rxn03796 | CoA + Benzoyl acetyl-CoA <-> H+ + Acetyl-CoA + Benzoyl-CoA | cytosol | 2.3.1.9, 2.3.1.16 | MAHDIM_08525 or MAHDIM_10125 | -
Acyl-CoA:acetyl-CoA C-acyltransferase | Acetyl-CoA + Acyl-CoA <-> CoA + 3-Oxoacyl-CoA | cytosol | 2.3.1.9, 2.3.1.16 | MAHDIM_08525 or MAHDIM_10125 | -
Lauroyl-CoA:acetyl-CoA C-acyltransferase | Acetyl-CoA + Lauroyl-CoA <-> CoA + 3-Oxotetradecanoyl-CoA | cytosol | 2.3.1.9, 2.3.1.16 | MAHDIM_08525 or MAHDIM_10125 | -
rxn07681 | Acetyl-CoA + OPC6-CoA <-> CoA + 3-Oxo-OPC8-CoA | cytosol | 2.3.1.9, 2.3.1.16 | MAHDIM_08525 or MAHDIM_10125 | -
rxn07685 | Acetyl-CoA + OPC4-CoA <-> CoA + 3-Oxo-OPC6-CoA | cytosol | 2.3.1.9, 2.3.1.16 | MAHDIM_08525 or MAHDIM_10125 | -
rxn07689 | Acetyl-CoA + (+)-7-Isojasmonic acid CoA <-> CoA + 3-Oxo-OPC4-CoA | cytosol | 2.3.1.9, 2.3.1.16 | MAHDIM_08525 or MAHDIM_10125 | -
rxn07727 | Acetyl-CoA + (4Z,7Z,10Z,13Z,16Z,19Z)-Docosahexaenoyl-CoA <-> CoA + (6Z,9Z,12Z,15Z,18Z,21Z)-3-Oxotetracosahexa-6,9,12,15,18,21-enoyl-CoA | cytosol | 2.3.1.9, 2.3.1.16 | MAHDIM_08525 or MAHDIM_10125 | -
rxn07743 | Acetyl-CoA + (4Z,7Z,10Z,13Z,16Z)-Docosapentaenoyl-CoA <-> CoA + (6Z,9Z,12Z,15Z,18Z)-3-Oxotetracosapenta-6,9,12,15,18-enoyl-CoA | cytosol | 2.3.1.9, 2.3.1.16 | MAHDIM_08525 or MAHDIM_10125 | -
7-methyl-3-oxo-6-octenoyl-CoA:acetyl-CoA C-acyltransferase | CoA + 7-Methyl-3-oxo-6-octenoyl-CoA <-> Acetyl-CoA + 5-Methylhex-4-enoyl-CoA | cytosol | 2.3.1.9, 2.3.1.16 | MAHDIM_08525 or MAHDIM_10125 | -
3-methylcrotonyl-CoA:acetyl-CoA C-acyltransferase | CoA + 5-Methyl-3-oxo-4-hexenoyl-CoA <-> H+ + Acetyl-CoA + Dimethylacryloyl-CoA | cytosol | 2.3.1.9, 2.3.1.16 | MAHDIM_08525 or MAHDIM_10125 | -
acetyl-CoA C-acyltransferase, putative / 3-ketoacyl-CoA thiolase, putative | CoA + 3alpha,7alpha-Dihydroxy-5beta-24-oxocholestanoyl-CoA -> Propionyl-CoA + Chenodeoxyglycocholoyl-CoA | cytosol | 2.3.1.9, 2.3.1.16 | MAHDIM_08525 or MAHDIM_10125 | -
3-ketoacyl-CoA thiolase | CoA + 3-Oxostearoyl-CoA -> H+ + Acetyl-CoA + Palmitoyl-CoA | cytosol | 2.3.1.9, 2.3.1.16 | MAHDIM_08525 or MAHDIM_10125 | -